Pathway: Vitamin B6 metabolism - Methanocaldococcus lauensis SG7
KEGG pathway mesg00750
Organism: Methanocaldococcus lauensis SG7 (Prokaryotes > Archaea > Methanobacteriota > Methanocaldococcus)
Derived from the reference map by orthology, which does not show that the pathway is active here.
Class: Metabolism > Metabolism of cofactors and vitamins

## Reactions
D-Ribose 5-phosphate + D-Glyceraldehyde 3-phosphate + L-Glutamine => Pyridoxal phosphate. D-Ribose 5-phosphate + D-Glyceraldehyde 3-phosphate + L-Glutamine <=> Pyridoxal phosphate + L-Glutamate + 3 H2O + Orthophosphate (R10089, EC 4.3.3.6). Catalysed by pyridoxal 5'-phosphate synthase pdxS subunit: pdxS (MLAUSG7_1011); pyridoxal 5'-phosphate synthase pdxT subunit: pdxT (MLAUSG7_0887).
O-Phospho-4-hydroxy-L-threonine => 4-Hydroxy-L-threonine. O-Phospho-4-hydroxy-L-threonine + H2O <=> 4-Hydroxy-L-threonine + Orthophosphate (R05086, EC 4.2.3.1). Catalysed by threonine synthase: thrC (MLAUSG7_0144).

## Modules complete in this genome
Pyridoxal phosphate biosynthesis, R5P + glyceraldehyde-3P + glutamine => pyridoxal-P (M00916)
